Organism: Bos taurus
Category: Metabolic
Propagated by homology from PW017289

## Description
A triglyceride (TG, triacylglycerol, TAG, or triacylglyceride) is an ester derived from glycerol and three fatty acids. Triglycerides are the main constituents of body fat in humans and other animals, as well as vegetable fat. They are also present in the blood to enable the bidirectional transference of adipose fat and blood glucose from the liver, and are a major component of human skin oils (Wikipedia). De novo biosynthesis of triglycerides is also known as the phosphatidic acid pathway, and it is mainly associated with the liver and adipose tissue. All membrane-localized enzymes are coloured dark green in the image. First, dihydroxyacetone phosphate (or glycerone phosphate) from glycolysis is used by the cytosolic enzyme glycerol-3-phosphate dehydrogenase [NAD(+)] to synthesize sn-glycerol 3-phosphate. Second, the mitochondrial outer membrane enzyme glycerol-3-phosphate acyltransferase esterifies an acyl-group to the sn-1 position of sn-glycerol 3-phosphate to form 1-acyl-sn-glycerol 3-phosphate (lysophosphatidic acid or LPA). The next three steps are localized to the endoplasmic reticulum membrane. The enzyme 1-acyl-sn-glycerol-3-phosphate acyltransferase converts LPA into phosphatidic acid (1,2-diacyl-sn-glycerol 3-phosphate) by esterifying an acyl-group to the sn-2 position of the glycerol backbone. Next, magnesium-dependent phosphatidate phosphatase catalyzes the conversion of phosphatidic acid into diacylglycerol. Last, the enzyme diacylglycerol O-acyltransferase synthesizes triacylglycerol from diacylglycerol and a fatty acyl-CoA.

## Reactions and transport
1. NADH + Dihydroxyacetone phosphate + Hydrogen Ion => NAD + Glycerol 3-phosphate; catalysed by Glycerol-3-phosphate dehydrogenase [NAD(+)], cytoplasmic (GPD1)
2. Tetradecanoyl-CoA + Glycerol 3-phosphate => Coenzyme A + LPA(14:0/0:0); catalysed by Dihydroxyacetone phosphate acyltransferase (GNPAT)
3. Transport: LPA(14:0/0:0) [Mitochondrial Outer Membrane] => LPA(14:0/0:0) [Endoplasmic Reticulum Membrane]
4. LPA(14:0/0:0) + Palmitoleyl-CoA => Coenzyme A + PA(14:0/16:1(9Z)); catalysed by 1-acyl-sn-glycerol-3-phosphate acyltransferase alpha (AGPAT1)
5. Water + PA(14:0/16:1(9Z)) => DG(14:0/16:1(9Z)/0:0) + Phosphate; catalysed by Lipin 1 (LPIN1)
6. Eicosanoyl-CoA + DG(14:0/16:1(9Z)/0:0) => Coenzyme A + TG(14:0/16:1(9Z)/20:0); catalysed by Diacylglycerol O-acyltransferase 1 (DGAT1)

## Linked pathways
Glycolysis via Dihydroxyacetone phosphate

## Proteins
Glycerol-3-phosphate dehydrogenase [NAD(+)], cytoplasmic (GPD1, Q5EA88); Dihydroxyacetone phosphate acyltransferase (GNPAT, A4IF87); Lipin 1 (LPIN1, E1BPE8); Diacylglycerol O-acyltransferase 1 (DGAT1, Q8MK44); 1-acyl-sn-glycerol-3-phosphate acyltransferase alpha (AGPAT1, Q95JH2)

## Metabolites
Coenzyme A; DG(14:0/16:1(9Z)/0:0); Dihydroxyacetone phosphate; Eicosanoyl-CoA; Glycerol 3-phosphate; Hydrogen Ion; LPA(14:0/0:0); NAD; NADH; PA(14:0/16:1(9Z)); Palmitoleyl-CoA; Phosphate; TG(14:0/16:1(9Z)/20:0); Tetradecanoyl-CoA; Water

## References
PMID 8944226

Pathway: De Novo Triacylglycerol Biosynthesis TG(14:0/16:1(9Z)/20:0) (SMP0072770, PW073786)